AGORA2 Bifidobacterium breve JCM 7017: Glutathione metabolism
Organism: Bifidobacterium breve JCM 7017
4 reactions and 2 genes.

1. Alanyl Aminopeptidase (Cys-Gly), EC 3.4.11.1, 3.4.11.2, 3.4.11.23, 3.4.13.-, 3.4.13.18
   L-cysteinylglycine + Water => L-cysteine + Glycine  (cytosol)
   Genes: B7017_RS07120 or B7017_RS02305

2. Gamma-Glutamylcysteine Synthetase, EC 6.3.2.2
   ATP + L-cysteine + L-glutamate => ADP + gamma-L-Glutamyl-L-cysteine + proton + hydrogenphosphate  (cytosol)

3. Glutathione Synthetase, EC 6.3.2.3
   ATP + gamma-L-Glutamyl-L-cysteine + Glycine => ADP + Reduced glutathione + proton + hydrogenphosphate  (cytosol)

4. Gamma-glutamyltransferase, EC 2.3.2.2
   L-cysteinylglycine + L-glutamate => Reduced glutathione + Water  (cytosol)

Genes: B7017_RS07120, B7017_RS02305